1134454.3 (emmamglass/ProbioticsAndWomensHealth): Methane metabolism
Organism: Cutibacterium acnes HL096PA1
7 reactions and 10 genes.
The model file names no subsystems; reactions are grouped by the subsystem or pathway that their identifiers have in BiGG, VMH, KEGG or MetaCyc, so a group may be only a fragment of its pathway.
Gene identifiers with a prefix, such as kra:Krad_2224, appear to be sequence matches in KEGG and can belong to other species.

- S-(Hydroxymethyl)glutathione + NAD <=> S-Formylglutathione + NADH + H+ in the cytosol. RXN-2962 (EC 1.-.-.-, 1.1.1.284), encoded by kra:Krad_2224.
- ATP + D-fructose-6-phosphate <=> D-fructose-1,6-bisphosphate + ADP + H+ in the cytosol. Phosphofructokinase (EC 2.7.1.11), encoded by pak:HMPREF0675_5342 or pak:HMPREF0675_3093 or pac:PPA0143.
- Glycerone-phosphate + Glyceraldehyde3-phosphate <=> D-fructose-1,6-bisphosphate in the cytosol. Fructose-Bisphosphate Aldolase, Putative (EC 4.1.2.13), encoded by pak:HMPREF0675_5089 or pac:PPA2011.
- H4MPT + L-Serine <=> 5,10-Methylenetetrahydromethanopterin + H2O + Glycine in the cytosol. 5,10-methylenetetrahydromethanopterin:glycine hydroxymethyltransferase (EC 2.1.2.-, 2.1.2.1), encoded by pac:PPA0369.
- CoM-S-S-CoB + Dihydromethanophenazine <=> HTP + Methanophenazine + CoM in the cytosol. Coenzyme B:coenzyme M:methanophenazine oxidoreductase (EC 1.8.98.1), encoded by mhaz:BHR79_08975.
- NADP + Formate => NADPH + CO2 in the cytosol. Formate dehydrogenase (NADP+) (EC 1.17.1.10, 1.2.1.43), encoded by aaci:ASQ49_02230.
- 7,8-didemethyl-8-hydroxy-5-deazariboflavin + lactyl-(2)-diphospho-(5')-guanosine => 10-[(2S,3S,4R)-5-{[(1S)-1-carboxylatoethyl phosphonato]oxy}-2,3,4-trihydroxypentyl]-8-hydroxy- 2,4-dioxo-2H,3H,4H,10H-pyrimido[4,5-b]quinolin-3-ide + H+ + GMP in the cytosol. (2S)-Lactyl-2-Diphospho-5'-Guanosine:7,8-Didemethyl-8-Hydroxy-5-Deazariboflavin Lactylphosphotransferase (EC 2.7.8.28), encoded by iva:Isova_2671.

Genes: kra:Krad_2224, pak:HMPREF0675_5342, pak:HMPREF0675_3093, pac:PPA0143, pac:PPA0369, pak:HMPREF0675_5089, pac:PPA2011, mhaz:BHR79_08975, aaci:ASQ49_02230, iva:Isova_2671